# Teichoic acid biosynthesis - Bacillus anthracis Ames
KEGG pathway ban00552
Organism: Bacillus anthracis Ames (Prokaryotes > Bacteria > Bacilli > Bacillus)
Genes are placed on KEGG's reference pathway by orthology. The organism may not use every step.
Class: Metabolism > Glycan biosynthesis and metabolism

Teichoic acids (TAs) are a class of cell surface glycopolymers found in the cell wall of Gram-positive bacteria. They are anionic polymers consisting of glycerol phosphate (GroP) or ribitol phosphate (RboP) repeat units linked by phosphodiester bonds. There are two types of teichoic acids: wall teichoic acid (WTA), which is attached to peptidoglycan by a disaccharide linkage unit, and lipoteichoic acid (LTA), which is attached to the plasma membrane by the Glc-DAG anchor. The repat units of both WTA and LTA may further be modified by glycosyl residues and/or D-alanine esters, generating structural variations.

Reactions:
di-trans,poly-cis-Undecaprenyl diphosphate => di-trans,poly-cis-Undecaprenyl phosphate. di-trans,poly-cis-Undecaprenyl diphosphate + H2O <=> di-trans,poly-cis-Undecaprenyl phosphate + Orthophosphate (R05627, EC 3.6.1.27). Catalysed by undecaprenyl-diphosphatase: uppP (BA_0283), BA_0683, bacA2 (BA_1403); undecaprenyl-diphosphatase: BA_2508.
D-Alanine + (DAG)1 (Glc)2 (GlcNAc)1 (Gro)2 (*)1 (P)2 => (Ala)1 (DAG)1 (Glc)2 (GlcNAc)1 (Gro)2 (*)1 (P)2. ATP + D-Alanine + G13185 <=> AMP + Diphosphate + G13186 (R12812, EC 6.1.1.13). Catalysed by D-alanine--poly(phosphoribitol) ligase subunit 1: dltA (BA_1389); membrane protein involved in D-alanine export: dltB (BA_1388); D-alanine transfer protein: dltD (BA_1386), dltD (BA_2846); D-alanine--poly(phosphoribitol) ligase subunit 2: dltC (BA_1387).
D-Alanine + (DAG)1 (Gal)2 (Glc)1 (Gro)2 (*)1 (P)2 => (Ala)1 (DAG)1 (Gal)2 (Glc)1 (Gro)2 (*)1 (P)2. ATP + D-Alanine + G13192 <=> AMP + Diphosphate + G13193 (R12904, EC 6.1.1.13). Catalysed by D-alanine--poly(phosphoribitol) ligase subunit 1: dltA; membrane protein involved in D-alanine export: dltB; D-alanine transfer protein: dltD; D-alanine--poly(phosphoribitol) ligase subunit 2: dltC.
UDP-N-acetyl-D-glucosamine + di-trans,poly-cis-Undecaprenyl phosphate => N-Acetyl-alpha-D-glucosaminyl-diphospho-ditrans,octacis-undecaprenol. UDP-N-acetyl-D-glucosamine + di-trans,poly-cis-Undecaprenyl phosphate <=> N-Acetyl-alpha-D-glucosaminyl-diphospho-ditrans,octacis-undecaprenol + UMP (R12859, EC 2.7.8.33). Catalysed by UDP-GlcNAc:undecaprenyl-phosphate/decaprenyl-phosphate GlcNAc-1-phosphate transferase: BA_5435.
N-Acetyl-alpha-D-glucosaminyl-diphospho-ditrans,octacis-undecaprenol + UDP-N-acetyl-D-mannosamine => N-Acetyl-beta-D-mannosaminyl-(1->4)-N-acetyl-alpha-D-glucosaminyl-diphospho-ditrans,octacis-undecaprenol. UDP-N-acetyl-D-mannosamine + N-Acetyl-alpha-D-glucosaminyl-diphospho-ditrans,octacis-undecaprenol <=> N-Acetyl-beta-D-mannosaminyl-(1->4)-N-acetyl-alpha-D-glucosaminyl-diphospho-ditrans,octacis-undecaprenol + UDP (R06129, EC 2.4.1.187). Catalysed by N-acetylglucosaminyldiphosphoundecaprenol N-acetyl-beta-D-mannosaminyltransferase: BA_2868, BA_5669.
D-Alanine + alpha-Glycosylated WTA => (Ala)1 (Glc)1 (GlcNAc)1 (Gro)2 (ManNAc)1 (*)1 (P)2 (PP-Und)1. ATP + D-Alanine + alpha-Glycosylated WTA <=> AMP + Diphosphate + G13180 (R12863, EC 6.1.1.13). Catalysed by D-alanine--poly(phosphoribitol) ligase subunit 1: dltA; membrane protein involved in D-alanine export: dltB; D-alanine transfer protein: dltD; D-alanine--poly(phosphoribitol) ligase subunit 2: dltC.
D-Alanine + beta-Glycosylated WTA => (Ala)1 (Glc)1 (GlcNAc)1 (Gro)1 (ManNAc)1 (Rib-ol)2 (*)1 (P)3 (PP-Und)1. ATP + D-Alanine + beta-Glycosylated WTA <=> AMP + Diphosphate + G13171 (R12867, EC 6.1.1.13). Catalysed by D-alanine--poly(phosphoribitol) ligase subunit 1: dltA; membrane protein involved in D-alanine export: dltB; D-alanine transfer protein: dltD; D-alanine--poly(phosphoribitol) ligase subunit 2: dltC.
D-Alanine + alpha-O-GlcNAcylated WTA => (Ala)1 (GlcNAc)2 (Gro)2 (ManNAc)1 (Rib-ol)1 (*)1 (P)3 (PP-Und)1. ATP + D-Alanine + alpha-O-GlcNAcylated WTA <=> AMP + Diphosphate + G13175 (R12871, EC 6.1.1.13). Catalysed by D-alanine--poly(phosphoribitol) ligase subunit 1: dltA; membrane protein involved in D-alanine export: dltB; D-alanine transfer protein: dltD; D-alanine--poly(phosphoribitol) ligase subunit 2: dltC.
D-Alanine + beta-O-GlcNAcylated WTA => (Ala)1 (GlcNAc)2 (Gro)2 (ManNAc)1 (Rib-ol)1 (*)1 (P)3 (PP-Und)1. ATP + D-Alanine + beta-O-GlcNAcylated WTA <=> AMP + Diphosphate + G13177 (R12873, EC 6.1.1.13). Catalysed by D-alanine--poly(phosphoribitol) ligase subunit 1: dltA; membrane protein involved in D-alanine export: dltB; D-alanine transfer protein: dltD; D-alanine--poly(phosphoribitol) ligase subunit 2: dltC.
D-Alanine + (GlcNAc)2 (Gro)2 (ManNAc)1 (Rib-ol)1 (*)1 (P)3 (PP-Und)1 => (Ala)1 (GlcNAc)2 (Gro)2 (ManNAc)1 (Rib-ol)1 (*)1 (P)3 (PP-Und)1. ATP + D-Alanine + G13178 <=> AMP + Diphosphate + G13179 (R12875, EC 6.1.1.13). Catalysed by D-alanine--poly(phosphoribitol) ligase subunit 1: dltA; membrane protein involved in D-alanine export: dltB; D-alanine transfer protein: dltD; D-alanine--poly(phosphoribitol) ligase subunit 2: dltC.
UDP-D-glucose + 1,2-Diacyl-sn-glycerol => beta-Glc-DAG. UDP-D-glucose + 1,2-Diacyl-sn-glycerol <=> UDP + beta-Glc-DAG (R12898, EC 2.4.1.315). Catalysed by processive 1,2-diacylglycerol beta-glucosyltransferase: BA_0511.
UDP-D-glucose + beta-Glc-DAG => Glc2-DAG. UDP-D-glucose + beta-Glc-DAG <=> UDP + Glc2-DAG (R12899, EC 2.4.1.315). Catalysed by processive 1,2-diacylglycerol beta-glucosyltransferase: BA_0511.
Phosphatidylglycerol + Glc2-DAG => GroP-Glc2DAG. Phosphatidylglycerol + Glc2-DAG <=> 1,2-Diacyl-sn-glycerol + GroP-Glc2DAG (R12900, EC 2.7.8.20). Catalysed by lipoteichoic acid synthase: BA_1436, BA_2947, BA_3895, BA_5470.
Phosphatidylglycerol + GroP-Glc2DAG => Polyglycerolphosphate lipoteichoic acid. n Phosphatidylglycerol + GroP-Glc2DAG <=> n 1,2-Diacyl-sn-glycerol + Polyglycerolphosphate lipoteichoic acid (R12901). Catalysed by lipoteichoic acid synthase: BA_1436, BA_2947, BA_3895, BA_5470.
Phosphatidylglycerol + GroP-Gal-Glc-DAG => Polyglycerolphosphate lipoteichoic acid. n Phosphatidylglycerol + GroP-Gal-Glc-DAG <=> n 1,2-Diacyl-sn-glycerol + Polyglycerolphosphate lipoteichoic acid (R12813). Catalysed by lipoteichoic acid synthase: BA_1436, BA_2947, BA_3895, BA_5470.

Other genes on the map:
BA_0605: transcription antiterminator, LytR family [K01005; EC 2.7.8.-]
BA_0783: transcription antiterminator, LytR family [K01005; EC 2.7.8.-]
BA_1973: transcription antiterminator, LytR family [K01005; EC 2.7.8.-]
BA_3647: transcription antiterminator, LytR family [K01005; EC 2.7.8.-]
BA_5432: transcription antiterminator, LytR family [K01005; EC 2.7.8.-]
lytR (BA_5506): transcription antiterminator LytR [K01005; EC 2.7.8.-]
